# Cardiolipin Biosynthesis CL(14:1(11Z)/15:1(11Z)/15:1(11Z)/22:1(9Z)) (SMP0008946, PW009804)

Organism: Saccharomyces cerevisiae
Category: Metabolite Pathway / Metabolic

## Reactions and transport
1. Hydrogen Ion + Glycerone phosphate + NADPH => NADP + Glycerol 3-phosphate
2. (2E)-Hexadecenoyl-CoA + Glycerol 3-phosphate => Coenzyme A + 1-palmitoylglycerol 3-phosphate; catalyst: Glycerol-3-phosphate O-acyltransferase (GPT2, SCT1)
3. Palmityl-CoA + 1-palmitoylglycerol 3-phosphate => Coenzyme A + PA(14:1(11Z)/15:1(11Z)); catalyst: oleoyl-CoA: lysophosphatidate acyltransferase (LOA1, ALE1, TGL4, SLC1, TGL5)
4. Transport: PA(14:1(11Z)/15:1(11Z)) [Mitochondrial Outer Membrane] => PA(14:1(11Z)/15:1(11Z)) [Inner Membrane]; transporter: Ups1/Mdm35p heterodimer (UPS1, MDM35)
5. Transport: PA(14:1(11Z)/15:1(11Z)) [Endoplasmic Reticulum] => PA(14:1(11Z)/15:1(11Z)) [Mitochondrial Outer Membrane]; transporter: ERMES COMPLEX (MMM1, MDM12, MDM10, MDM34)
6. PA(14:1(11Z)/15:1(11Z)) + Cytidine triphosphate + Hydrogen Ion => CDP-DG(14:1(11Z)/15:1(11Z)) + Pyrophosphate; catalyst: Phosphatidate cytidylyltransferase (CDS1, TAM41); EC 2.7.7.41
7. CDP-DG(14:1(11Z)/15:1(11Z)) + Glycerol 3-phosphate => Cytidine monophosphate + PGP(16:0/16:0) + Hydrogen Ion; catalyst: CDP-diacylglycerol--glycerol-3-phosphate 3-phosphatidyltransferase (PGS1); EC 2.7.8.5
8. Water + PGP(16:0/16:0) => PG(16:0/16:0) + Phosphate; catalyst: Phosphatidylglycerophosphatase GEP4, mitochondrial (GEP4); EC 3.1.3.27
9. PG(16:0/16:0) + CDP-DG(15:1(11Z)/22:1(9Z)) => Cytidine monophosphate + CL(14:1(11Z)/15:1(11Z)/15:1(11Z)/22:1(9Z)) + Hydrogen Ion; catalyst: Cardiolipin synthase (CMP-forming) (CRD1); EC 2.7.8.41
10. CL(14:1(11Z)/15:1(11Z)/15:1(11Z)/22:1(9Z)) => CL(14:1(11Z)/15:1(11Z)/15:1(11Z)/22:1(9Z)) (the change is not specified)
11. CL(14:1(11Z)/15:1(11Z)/15:1(11Z)/22:1(9Z)) => 1-MLCL(0:0/16:0/16:0/16:0); catalyst: lipase Cldp1 (CENPK1137D_3078)
12. 1-MLCL(0:0/16:0/16:0/16:0) => 2-MLCL(16:0/16:0/16:0/0:0)
13. 2-MLCL(16:0/16:0/16:0/0:0) => 2-MLCL(16:0/16:0/16:0/0:0) (the change is not specified)
14. 2-MLCL(16:0/16:0/16:0/0:0) => CL(14:1(11Z)/15:1(11Z)/15:1(11Z)/22:1(9Z)); catalyst: transacylase Taz1p (CENPK1137D_1833)

## Proteins
Glycerol-3-phosphate O-acyltransferase 2 (GPT2, P36148); Glycerol-3-phosphate O-acyltransferase 1 (SCT1, P32784); acyl-CoA:lyso-phospholipid acyltransferase (ALE1, Q08548); Probable 1-acyl-sn-glycerol-3-phosphate acyltransferase (SLC1, P33333); Lipase 4 (TGL4, P36165); Lysophosphatidic acid:oleoyl-CoA acyltransferase 1 (LOA1, Q06508); Lipase 5 (TGL5, Q12043); CDP-diacylglycerol--glycerol-3-phosphate 3-phosphatidyltransferase (PGS1, P25578); Phosphatidate cytidylyltransferase, mitochondrial (TAM41, P53230); Phosphatidylglycerophosphatase GEP4, mitochondrial (GEP4, P38812); Protein UPS1, mitochondrial (UPS1, Q05776); Mitochondrial distribution and morphology protein 34 (MDM34, P53083); Phosphatidate cytidylyltransferase (CDS1, P38221); Mitochondrial distribution and morphology protein 35 (MDM35, O60200); Maintenance of mitochondrial morphology protein 1 (MMM1, P41800); Mitochondrial distribution and morphology protein 10 (MDM10, P18409); Mitochondrial distribution and morphology protein 12 (MDM12, Q92328); Cardiolipin synthase (CMP-forming) (CRD1, Q07560); lipase Cldp1 (CENPK1137D_3078, N1P9W4); transacylase Taz1p (CENPK1137D_1833, N1NWI7)

## Metabolites
(2E)-Hexadecenoyl-CoA; 1-MLCL(0:0/16:0/16:0/16:0); 1-palmitoylglycerol 3-phosphate; 2-MLCL(16:0/16:0/16:0/0:0); CDP-DG(14:1(11Z)/15:1(11Z)); CDP-DG(15:1(11Z)/22:1(9Z)); CL(14:1(11Z)/15:1(11Z)/15:1(11Z)/22:1(9Z)); Coenzyme A; Cytidine monophosphate; Cytidine triphosphate; Glycerol 3-phosphate; Glycerone phosphate; Hydrogen Ion; NADP; NADPH; PA(14:1(11Z)/15:1(11Z)); PG(16:0/16:0); PGP(16:0/16:0); Palmityl-CoA; Phosphate; Pyrophosphate; Water

## Summary
The biosynthesis of cardiolipin (CL) begins in the endoplasmic reticulum. Glycerone phosphate interacts with an NADPH resulting in the release of NADP and glycerol 3-phosphate. Glycerol 3-phosphate reacts with glycerol-3-phosphate O-acyltransferase resulting in the release of 1-acyl-sn-glycerol 3-phosphate (lysophosphatidic acid or LysoPA). The resulting compound reacts with an acyl-CoA via lysophosphatidate acyltransferase, resulting in the release of a phosphatidic acid (PA or 1,2-diacyl-sn-glycerol 3-phosphate). Phosphatidic acid is transported to the mitochondrial outer membrane. Once in, it gets transported into the mitochondrial inner membrane. The phosphatidic acid reacts with cytidine triphosphate through a phosphatidate cytidyltransferase resulting in the release of a CDP-diacylglycerol (CDP-DG). The resulting compound reacts with a glycerol 3-phosphate through a CDP-diacylglycerol-glycerol-3-phosphate 3-phosphatidyltransferase resulting in the release of cytidine monophosphate and phosphatidylglycerophosphate (PGP). PGP reacts with phosphatidylglycerophosphatase GEP4 resulting in the release of phosphatidylglycerol (PG). PG reacts with a CDP-DG through a cardiolipin synthase resulting in the release of CL and cytidine monophosphate. Cardiolipin remodelling begins with the removal of an acyl chain to form 1-monolysocardiolipin (1-MLCL) via the lipase Cld1p. This is followed by the enzyme Taz1p transferring an acyl chain from a phospholipid (e.g. phosphatidylcholine) to reform cardiolipin.

## References
PMID 8196651, PMID 7961476, PMID 15210723, PMID 7476212, PMID 8789261, PMID 9169874, PMID 11544256, PMID 8196765, PMID 24374639, PMID 7608137, PMID 1332308, PMID 8972579, PMID 8203164